Pseudomonas_syringae_pv__syringae_B728a_SEED_model (roschlec/phdproject): Biosynthesis of unsaturated fatty acids
Organism: Pseudomonas syringae
10 reactions and 1 gene.
The model file names no subsystems; reactions are grouped by the subsystem or pathway that their identifiers have in BiGG, VMH, KEGG or MetaCyc, so a group may be only a fragment of its pathway.

reaction | equation | compartment | EC | gene rule | PMID
rxn11726_c0: rxn11726 | H2O + (7Z,10Z,13Z,16Z)-Docosatetraenoyl-CoA ⇌ CoA + 2 H+ + Adrenic acid | cytosol_0 | 3.1.2.- | fig|205918.64.peg.1385 | -
rxn11723_c0: rxn11723 | H2O + Nervonoyl-CoA ⇌ CoA + 2 H+ + Nervonic acid | cytosol_0 | 3.1.2.- | fig|205918.64.peg.1385 | -
rxn11724_c0: rxn11724 | H2O + (7Z,10Z,13Z,16Z,19Z)-Docosapentaenoyl-CoA ⇌ CoA + 2 H+ + Docosapentaenoic acid | cytosol_0 | 3.1.2.- | fig|205918.64.peg.1385 | -
rxn11721_c0: rxn11721 | H2O + Icosenoyl-CoA ⇌ CoA + 2 H+ + Icosenoic acid | cytosol_0 | 3.1.2.- | fig|205918.64.peg.1385 | -
rxn11719_c0: rxn11719 | H2O + Behenoyl-CoA ⇌ CoA + H+ + Docosanoate | cytosol_0 | 3.1.2.- | fig|205918.64.peg.1385 | -
rxn11722_c0: rxn11722 | H2O + Docosenoyl-CoA ⇌ CoA + 2 H+ + Erucic acid | cytosol_0 | 3.1.2.- | fig|205918.64.peg.1385 | -
rxn11801_c0: rxn11801 | H2O + (13Z,16Z)-Docosadi-13,16-enoyl-CoA ⇌ CoA + 2 H+ + 13,16-Docosadienoic acid | cytosol_0 | 3.1.2.- | fig|205918.64.peg.1385 | -
rxn11727_c0: rxn11727 | H2O + (11Z,14Z,17Z)-Icosatrienoyl-CoA ⇌ CoA + 2 H+ + ETA | cytosol_0 | 3.1.2.- | fig|205918.64.peg.1385 | -
rxn11720_c0: rxn11720 | H2O + Lignoceroyl-CoA ⇌ CoA + 2 H+ + tetracosanoate | cytosol_0 | 3.1.2.- | fig|205918.64.peg.1385 | -
rxn11725_c0: rxn11725 | H2O + (11Z,14Z)-Icosadienoyl-CoA ⇌ CoA + 2 H+ + Icosadienoic acid | cytosol_0 | 3.1.2.- | fig|205918.64.peg.1385 | -